Palmitate Biosynthesis 2 (SMP0549425)

Organism: Bacteroides xylanisolvens XB1A
Category: Metabolite Pathway / Metabolic
Propagated by homology from SMP0002058

Summary:
Palmitate is synthesized by stepwise condensation of C2 units to a growing acyl chain. Each elongation cycle results in the addition of two carbons to the acyl chain, and consists of four separate reactions. The pathway starts with acetyl-CoA interacting with hydrogen carbonate through an ATP driven acetyl-CoA carboxylase resulting in a phosphate, an ADP , a hydrogen ion and a malonyl-CoA. The latter compound interacts with a holo-[acp] through a malonyl-CoA-ACP transacylase resulting in a CoA and a malonyl-[acp]. This compound interacts with hydrogen ion, acetyl-CoA through a KASIII resulting in a CoA, carbon dioxide and an acetoacetyl-[acp]. The latter compound interacts with a hydrogen ion through a NADPH driven 3-oxoacyl-[acyl-carrier-protein] reductase resulting in an NADP and a (R) 3-Hydroxybutanoyl-[acp](1). This compound is then dehydrated by a 3-hydroxyacyl-[acyl-carrier-protein] dehydratase resulting in the release of water and a crotonyl-[acp](2). The crotonyl-[acp] interacts with a hydrogen ion through a NADH enoyl-[acyl-carrier-protein] reductase(NAD) resulting in NAD and a butyryl-[acp](3). The butyryl-[acp] interacts with a hydrogen ion, a malonyl-[acp] through a KASI resulting in a holo-[acp],carbon dioxide and a 3-oxo-hexanoyl-[acp](4). The 3-oxo-hexanoyl-[acp] interacts with a hydrogen ion through a NADPH driven 3-oxoacyl-[acyl-carrier-protein] reductase resulting in an NADP and a (R) 3-Hydroxyhexanoyl-[acp](1). This compound is then dehydrated by a 3-hydroxyacyl-[acyl-carrier-protein] dehydratase resulting in the release of water and a trans hex-2-enoyl-[acp](2). The trans hex-2-enoyl-[acp] interacts with a hydrogen ion through a NADH enoyl-[acyl-carrier-protein] reductase(NAD) resulting in NAD and a hexanoyl-[acp](3). The hexanoyl-[acp] interacts with a hydrogen ion, a malonyl-[acp] through a KASI resulting in a holo-[acp],carbon dioxide and a 3-oxo-octanoyl-[acp](4). The 3-oxo-octanoyl-[acp] interacts with a hydrogen ion through a NADPH driven 3-oxoacyl-[acyl-carrier-protein] reductase resulting in an NADP and a (R) 3-Hydroxyoctanoyl-[acp](1). This compound is then dehydrated by a 3-hydroxyacyl-[acyl-carrier-protein] dehydratase resulting in the release of water and a trans oct-2-enoyl-[acp](2). The trans oct-2-enoyl-[acp] interacts with a hydrogen ion through a NADH enoyl-[acyl-carrier-protein] reductase(NAD) resulting in NAD and a octanoyl-[acp](3). The octanoyl-[acp] interacts with a hydrogen ion, a malonyl-[acp] through a KASI resulting in a holo-[acp],carbon dioxide and a 3-oxo-decanoyl-[acp](4). The 3-oxo-decanoyl-[acp] interacts with a hydrogen ion through a NADPH driven 3-oxoacyl-[acyl-carrier-protein] reductase resulting in an NADP and a (R) 3-Hydroxydecanoyl-[acp](1). This compound is then dehydrated by a 3-hydroxyacyl-[acyl-carrier-protein] dehydratase resulting in the release of water and a trans-delta2-decenoyl-[acp](2). The a trans-delta2-decenoyl-[acp] interacts with a hydrogen ion through a NADH enoyl-[acyl-carrier-protein] reductase(NAD) resulting in NAD and a decanoyl-[acp](3). The decanoyl-[acp] interacts with a malonyl-[acp] through a KASI resulting in a holo-[acp],carbon dioxide and a 3-oxo-dodecanoyl-[acp](4). The 3-oxo-dodecanoyl-[acp ]interacts with a hydrogen ion through a NADPH driven 3-oxoacyl-[acyl-carrier-protein] reductase resulting in an NADP and a (R) 3-Hydroxydodecanoyl-[acp](1). This compound is then dehydrated by a 3-hydroxyacyl-[acyl-carrier-protein] dehydratase resulting in the release of water and a trans dodec-2-enoyl-[acp](2). The trans dodec-2-enoyl-[acp] interacts with a hydrogen ion through a NADH enoyl-[acyl-carrier-protein] reductase(NAD) resulting in NAD and a dodecanoyl-[acp](3). This compound can either react with water spontaneously resulting in a hydrogen ion, a holo-[acp] and a dodecanoic acid or it interacts with a hydrogen ion, a malonyl-[acp] through a KASI resulting in a holo-[acp],carbon dioxide and a 3-oxo-myristoyl-[acp](4). The 3-oxo-myristoyl-[acp] interacts with a hydrogen ion through a NADPH driven 3-oxoacyl-[acyl-carrier-protein] reductase resulting in an NADP and a (3R) 3-Hydroxymyristoyl-[acp](1). This compound is then dehydrated by a 3-hydroxyacyl-[acyl-carrier-protein] dehydratase resulting in the release of water and a trans tetradec-2-enoyl-[acp](2). This compound interacts with a hydrogen ion, through a NADH-driven KASI resulting in a NAD and a myristoyl-[acp]. Myristoyl-[acp] with a hydrogen ion, a malonyl-[acp] through a KASI resulting in a holo-[acp],carbon dioxide and a 3-oxo-palmitoyl-[acp](4). The 3-oxo-palmitoyl-[acp] interacts with a hydrogen ion through a NADPH driven 3-oxoacyl-[acyl-carrier-protein] reductase resulting in an NADP and a (3R) 3-Hydroxypalmitoyl-[acp](1). This compound is then dehydrated by a 3-hydroxyacyl-[acyl-carrier-protein] dehydratase resulting in the release of water and a trans hexadecenoyl-[acp](2). The trans hexadecenoyl-[acp] interacts with a hydrogen ion through a NADH enoyl-[acyl-carrier-protein] reductase(NAD) resulting in NAD and a palmitoyl-[acp](3). Palmitoyl then reacts with water spontaneously resulting in a hydrogen ion, a holo-[acp] and palmitic acid. No integral membrane protein required for long chain fatty acid uptake has been identified in E. coli. The transport of long chain fatty acids across the cytoplasmic membrane is dependent on fatty acyl-CoA synthetase. An energised membrane is necessary for fatty acid transport and it has been suggested that uncharged fatty acids flip across the inner membrane by diffusion.